Exchange and demand reactions in Lactobacillus delbrueckii subsp. bulgaricus
Subsystem of Lactobacillus delbrueckii subsp. bulgaricus strain CRL871 (Tjmoutinho/Lactobacillus), a genome-scale metabolic model of Lactobacillus delbrueckii subsp. bulgaricus. It holds 90 reactions.

Boundary reactions, extracellular, both ways: L-methionine R-oxide; Pb; Glycine; H+; L-alanylglycine; ala-L-Thr-L; ala-L-glu-L; Salicin; Cd2+; GLUM; D-Fructose; H2O; Cu2+; D-Mannitol; Cys-Gly; NH3; L-Arginine; Ornithine; Maltose; Glycerol; Gly-Met; Phosphate; L-Methionine; Zn2+; ala-L-asp-L; Sucrose; Dulcose; Gly-Phe; D-Serine; L-Serine; D-Methionine; N-Acetyl-D-glucosamine; Butyro-betaine; Gly-Cys; Ursin; XAN; Gly-Gln; Riboflavin; Sorbitol; D-Alanine; Mg; D-Mannose; BET; Gly-Tyr; fe3; Na+; Co2+; ARSENOBETAINE; L-Methionine S-oxide; Hg2+; Ala-Leu; gly-asp-L; D-Glucose; TRHL; HYXN; crotonobetaine; gly-pro-L; Gly-Leu; BIOT; O2; gly-glu-L; Ala-Gln; Uracil; L-Glutamine; met-L-ala-L; gly-asn-L; K+; Ala-His; Thiamin; CELB; CO2; L-Valine; ocdca; Sulfate; Cl-; L-Lysine; Ca2+; Mn2+; meso-2,6-Diaminopimelate; Putrescine; L-Tryptophan; CoA; L-Isoleucine; Folate; Guanosine; NADP; Menaquinone 7; Spermidine; Heme.
Boundary reactions, cytosol, both ways: Biomass.